bsubtilis (hollowjellyfish0405/GEM-Analysis-gapseq-AlphaGEM-Zebrafish): Entner-Doudoroff pathway II (non-phosphorylative)
Organism: an organism or community that the file does not name
20 reactions and 4 genes.

1. D-Glucono-1,5-lactone lactonohydrolase, EC 3.1.1.17
   H2O + Gluconolactone -> H+ + GLCN  (cytosol)
   KEGG R01519; MetaNetX MNXR107037

2. D-gluconate hydro-lyase (2-dehydro-3-deoxy-D-gluconate-forming), EC 4.2.1.140, 4.2.1.39
   GLCN -> H2O + 2-keto-3-deoxygluconate  (cytosol)
   Genes: sp_P51785_P51785
   MetaNetX MNXR107047

3. L-Arabinono-1,5-lactone lactonohydrolase, EC 3.1.1.17
   H2O + L-Arabinono-1,5-lactone -> H+ + L-Arabinonate  (cytosol)

4. L-Gulono-1,4-lactone lactonohydrolase, EC 3.1.1.17
   H2O + L-Gulonolactone <-> H+ + Gulonate  (cytosol)
   KEGG R02933; MetaNetX MNXR100250

5. epsilon-Caprolactone lactonohydrolase, EC 3.1.1.17
   H2O + 2-Oxepanone -> H+ + 6-Hydroxyhexanoate  (cytosol)
   KEGG R03751; MetaNetX MNXR108397

6. 3-Phospho-D-erythronate hydro-lyase, EC 4.2.1.11
   3-Phospho-D-erythronate <-> H2O + Phosphoenol-4-deoxy-3-tetrulosonate  (cytosol)
   Genes: sp_P37869_P37869
   KEGG R04206; MetaNetX MNXR108733

7. L-Dehydroascorbate lactonohydrolase, EC 3.1.1.17
   H2O + Dehydroascorbate -> 2,3-Dioxo-L-gulonate  (cytosol)
   KEGG R04785; MetaNetX MNXR97151

8. ATP:(R)-glycerate 2-phosphotransferase, EC 2.7.1.165
   ATP + Glycerate -> H+ + ADP + 2-Phospho-D-glycerate  (cytosol)
   Genes: sp_P42100_P42100
   KEGG R08572; MetaNetX MNXR100329

9. 2-phospho-D-glycerate hydro-lyase (phosphoenolpyruvate-forming), EC 4.2.1.11
   2-Phospho-D-glycerate <-> H2O + Phosphoenolpyruvate  (cytosol)
   Genes: sp_P37869_P37869
   KEGG R00658; MetaNetX MNXR97932

10. ATP:pyruvate 2-O-phosphotransferase, EC 2.7.1.40
   H+ + ADP + Phosphoenolpyruvate -> Pyruvate + ATP  (cytosol)
   Genes: sp_P80885_P80885
   KEGG R00200; MetaNetX MNXR103371

11. pyruvate ferredoxin oxidoreductase, EC 1.2.7.1, 1.2.7.2
   H+ + CO2 + Acetyl-CoA + 2 Reducedferredoxin <-> Pyruvate + CoA + 2 Oxidizedferredoxin  (cytosol)

12. PDH2, EC 1.2.7.1, 1.2.7.2
   2 H+ + Pyruvate + CoA + FMN -> CO2 + Acetyl-CoA + FMNH2  (cytosol)

13. 2-oxobutanoate:ferredoxin 2-oxidoreductase (CoA-propionylating), EC 1.2.7.1, 1.2.7.2
   CoA + 2-Oxobutyrate + 2 Oxidizedferredoxin -> H+ + CO2 + Propionyl-CoA + 2 Reducedferredoxin  (cytosol)

14. GTP:pyruvate 2-O-phosphotransferase, EC 2.7.1.40
   H+ + Phosphoenolpyruvate + GDP -> Pyruvate + GTP  (cytosol)
   Genes: sp_P80885_P80885
   KEGG R00430; MetaNetX MNXR100460

15. CTP:pyruvate 2-O-phosphotransferase, EC 2.7.1.40
   H+ + Phosphoenolpyruvate + CDP -> Pyruvate + CTP  (cytosol)
   Genes: sp_P80885_P80885
   KEGG R00572; MetaNetX MNXR103373

16. UTP:pyruvate 2-O-phosphotransferase, EC 2.7.1.40
   H+ + UDP + Phosphoenolpyruvate -> Pyruvate + UTP  (cytosol)
   Genes: sp_P80885_P80885
   KEGG R00659; MetaNetX MNXR103372

17. ITP:pyruvate 2-O-phosphotransferase, EC 2.7.1.40
   H+ + Phosphoenolpyruvate + IDP -> Pyruvate + ITP  (cytosol)
   Genes: sp_P80885_P80885
   KEGG R00724; MetaNetX MNXR103374

18. dATP:pyruvate 2-O-phosphotransferase, EC 2.7.1.40
   H+ + Phosphoenolpyruvate + dADP -> Pyruvate + dATP  (cytosol)
   Genes: sp_P80885_P80885
   KEGG R01138; MetaNetX MNXR97145

19. dGTP:pyruvate 2-O-phosphotransferase, EC 2.7.1.40
   H+ + Phosphoenolpyruvate + dGDP -> Pyruvate + dGTP  (cytosol)
   Genes: sp_P80885_P80885
   KEGG R01858; MetaNetX MNXR95613

20. NTP:pyruvate O2-phosphotransferase, EC 2.7.1.40
   H+ + Phosphoenolpyruvate + NDP -> Pyruvate + NTP  (cytosol)
   Genes: sp_P80885_P80885
   KEGG R02320; MetaNetX MNXR107441